LF_bin_14_pep (JianfengLiu1/Biohydrogen_GEMs_iMeta): Glyoxylate and dicarboxylate metabolism
Organism: an organism or community that the file does not name
3 reactions and 2 genes.
The model file names no subsystems; reactions are grouped by the subsystem or pathway that their identifiers have in BiGG, VMH, KEGG or MetaCyc, so a group may be only a fragment of its pathway.

1. (3R)-3-Hydroxybutanoyl-CoA hydro-lyase, EC 4.2.1.55
   (R)-3-Hydroxybutyryl-CoA <=> Crotonoyl-CoA + H2O  (cytosol)
   Genes: LF_bin_14_GM000505

2. Glycine oxidase, EC 1.4.3.19, 1.4.3.3
   Glycine + H2O + O2 => Glyoxylate + Hydrogen peroxide + Ammonium  (cytosol)

3. Serine-glyoxilate aminotransferase, EC 2.6.1.45
   Glyoxylate + L-Serine <=> Glycine + Hydroxypyruvate  (cytosol)
   Genes: LF_bin_14_GM000312

Genes: LF_bin_14_GM000505, LF_bin_14_GM000312